cdm-no_metals_controlContext_Model (extrevaro/e-merlin): Transport, Outer Membrane Porin
Organism: Pseudomonas putida KT2440
71 reactions and 16 genes.
The model file names no subsystems; reactions are grouped by the subsystem or pathway that their identifiers have in BiGG, VMH, KEGG or MetaCyc, so a group may be only a fragment of its pathway.

- Cis-Aconitate [extracellular space] <=> Cis-Aconitate [periplasm]. Cisaconitat transport via diffusion extracellular to periplasm, encoded by PP_1419 or PP_2058.
- L-Arginine [extracellular space] <=> L-Arginine [periplasm]. L-arginine transport via diffusion (extracellular to periplasm), encoded by PP_1206.
- Calcium [extracellular space] <=> Calcium [periplasm]. Calcium (Ca+2) transport via diffusion (extracellular to periplasm) (EC 3.6.3.8), no gene assigned.
- Cys Gly C5H10N2O3S [extracellular space] <=> Cys Gly C5H10N2O3S [periplasm]. L-Cysteinylglycine transport via diffusion (extracellular to periplasm), encoded by PP_0883.
- Copper [extracellular space] <=> Copper [periplasm]. Copper (Cu+2) transport via diffusion (extracellular to periplasm), no gene assigned.
- L-Cysteine [extracellular space] <=> L-Cysteine [periplasm]. L-cysteine transport via diffusion (extracellular to periplasm), no gene assigned.
- Ethanesulfonate [extracellular space] <=> Ethanesulfonate [periplasm]. Ethanesulfonate transport via diffusion (extracellular to periplasm), encoded by PP_0234.
- Formaldehyde [extracellular space] <=> Formaldehyde [periplasm]. Formaldehyde transport via diffusion (extracellular to periplasm), no gene assigned.
- Fe2+ [extracellular space] <=> Fe2+ [periplasm]. Iron (II) transport via diffusion (extracellular to periplasm), no gene assigned.
- D-Fructose [extracellular space] <=> D-Fructose [periplasm]. D-fructose transport via diffusion (extracellular to periplasm), encoded by PP_1019 or PP_1445 or PP_3570.
- D-Galacturonate [extracellular space] <=> D-Galacturonate [periplasm]. D-galacturonate transport via diffusion (extracellular to periplasm), encoded by PP_1173.
- D-Gluconate [extracellular space] <=> D-Gluconate [periplasm]. D-gluconate transport via diffusion (extracellular to periplasm), encoded by PP_1173.
- D-Glucuronate [extracellular space] <=> D-Glucuronate [periplasm]. D-glucuronat transport via diffusion (extracellular to periplasm), encoded by PP_1173.
- D-Glucose [extracellular space] <=> D-Glucose [periplasm]. Glucose transport via diffusion (extracellular to periplasm), encoded by PP_1019 or PP_1445 or PP_3570.
- L-Glutamine [extracellular space] <=> L-Glutamine [periplasm]. L-glutamine transport via diffusion (extracellular to periplasm), encoded by PP_0883.
- L-Glutamate [extracellular space] <=> L-Glutamate [periplasm]. L-glutamate transport via diffusion (extracellular to periplasm), encoded by PP_0883.
- Glycolate C2H3O3 [extracellular space] <=> Glycolate C2H3O3 [periplasm]. Glycolate transport via diffusion (extracellular to periplasm), no gene assigned.
- Glycerol [extracellular space] <=> Glycerol [periplasm]. Glycerol transport via diffusion (extracellular to periplasm), encoded by PP_1019 or PP_1445.
- Glycine [extracellular space] <=> Glycine [periplasm]. Glycine transport via diffusion (extracellular to periplasm), encoded by PP_0883.
- H2O [extracellular space] <=> H2O [periplasm]. H2O transport via diffusion (extracellular to periplasm), encoded by PP_s0001.
- L-Histidine [extracellular space] <=> L-Histidine [periplasm]. L-histidine transport via diffusion (extracellular to periplasm), encoded by PP_0799.
- Hexanoate (n-C6:0) [extracellular space] => Hexanoate (n-C6:0) [periplasm]. Hexanoate transport via diffusion (extracellular to periplasm), encoded by PP_1689.
- Hypoxanthine [extracellular space] <=> Hypoxanthine [periplasm]. Hypoxanthine transport via diffusion (extracellular to periplasm), no gene assigned.
- H+ [extracellular space] <=> H+ [periplasm]. Proton transport via diffusion (extracellular to periplasm), no gene assigned.
- Isocitrate [extracellular space] <=> Isocitrate [periplasm]. Citrate transport via diffusion extracellular to periplasm, encoded by PP_1419 or PP_2058.
- L-Isoleucine [extracellular space] <=> L-Isoleucine [periplasm]. L-isoleucine transport via diffusion (extracellular to periplasm), no gene assigned.
- Isethionic acid [extracellular space] <=> Isethionic acid [periplasm]. Isethionate transport via diffusion (extracellular to periplasm), encoded by PP_0234.
- Potassium [extracellular space] <=> Potassium [periplasm]. Potassium transport via diffusion (extracellular to periplasm), no gene assigned.
- L-alanine-L-glutamate [extracellular space] <=> L-alanine-L-glutamate [periplasm]. L-alanyl-L-glutamate transport via diffusion (extracellular to periplasm), encoded by PP_0883.
- L-Leucine [extracellular space] <=> L-Leucine [periplasm]. L-leucine transport via diffusion (extracellular to periplasm), no gene assigned.
- L-Lysine [extracellular space] <=> L-Lysine [periplasm]. L-lysine transport via diffusion (extracellular to periplasm), encoded by PP_1206.
- Methanol [extracellular space] <=> Methanol [periplasm]. Methanol transport via diffusion (extracellular to periplasm), encoded by PP_s0001.
- L-Methionine [extracellular space] <=> L-Methionine [periplasm]. L-methionine transport via diffusion (extracellular to periplasm), no gene assigned.
- Magnesium [extracellular space] <=> Magnesium [periplasm]. Magnesium (Mg+2) transport via diffusion (extracellular to periplasm), no gene assigned.
- Manganese [extracellular space] <=> Manganese [periplasm]. Manganese (Mn+2) transport via diffusion (extracellular to periplasm), no gene assigned.
- Methanesulfonate [extracellular space] <=> Methanesulfonate [periplasm]. Methanesulfonate transport via diffusion (extracellular to periplasm), encoded by PP_0234.
- Nicotinate [extracellular space] <=> Nicotinate [periplasm]. Nicotinic acid transport via diffusion (extracellular to periplasm), encoded by PP_3939.
- Sodium [extracellular space] <=> Sodium [periplasm]. Sodium transport via diffusion (extracellular to periplasm), no gene assigned.
- Ammonium [extracellular space] <=> Ammonium [periplasm]. Ammonia transport via diffusion (extracellular to periplasm), no gene assigned.
- Nickel [extracellular space] <=> Nickel [periplasm]. Nickel transport via diffusion (extracellular to periplasm), no gene assigned.
- O2 [extracellular space] <=> O2 [periplasm]. Oxygen transport via diffusion (extracellular to periplasm), encoded by PP_s0001.
- Octanoate (n-C8:0) [extracellular space] => Octanoate (n-C8:0) [periplasm]. Octanoate transport via diffusion (extracellular to periplasm), encoded by PP_1689.
- Ornithine [extracellular space] <=> Ornithine [periplasm]. Ornithine transport via diffusion (extracellular to periplasm), no gene assigned.
- L-Phenylalanine [extracellular space] <=> L-Phenylalanine [periplasm]. L-phenylalanine transport via diffusion (extracellular to periplasm), no gene assigned.
- Phosphate [extracellular space] <=> Phosphate [periplasm]. Phosphate transport via diffusion (extracellular to periplasm), encoded by PP_0037.
- (R)-Pantothenate [extracellular space] <=> (R)-Pantothenate [periplasm]. Pantothenate transport via diffusion (extracellular to periplasm), no gene assigned.
- L-Prolinylglycine [extracellular space] <=> L-Prolinylglycine [periplasm]. L-Prolinylglycine transport via diffusion (extracellular to periplasm), encoded by PP_0883.
- L-Proline [extracellular space] <=> L-Proline [periplasm]. L-proline transport via diffusion (extracellular to periplasm), encoded by PP_5250.
- Quinate [extracellular space] <=> Quinate [periplasm]. Quinate transport via diffusion (extracellular to periplasm), encoded by PP_3570.
- L-Serine [extracellular space] <=> L-Serine [periplasm]. L-serine transport via diffusion (extracellular to periplasm), no gene assigned.
- Sulfate [extracellular space] <=> Sulfate [periplasm]. Sulfate transport via diffusion (extracellular to periplasm), no gene assigned.
- Sulfoacetate [extracellular space] <=> Sulfoacetate [periplasm]. Sulfoaceate transport via diffusion (extracellular to periplasm), encoded by PP_0234.
- Taurine C2H7NO3S [extracellular space] <=> Taurine C2H7NO3S [periplasm]. Taurine transport via diffusion (extracellular to periplasm), encoded by PP_0234.
- L-Threonine [extracellular space] <=> L-Threonine [periplasm]. L-threonine transport via diffusion (extracellular to periplasm), no gene assigned.
- L-Tryptophan [extracellular space] <=> L-Tryptophan [periplasm]. L-tryptophan transport via diffusion (extracellular to periplasm), no gene assigned.
- L-Tyrosine [extracellular space] <=> L-Tyrosine [periplasm]. L-tyrosine transport via diffusion (extracellular to periplasm), encoded by PP_3630.
- Uracil [extracellular space] <=> Uracil [periplasm]. Uracil transport via diffusion (extracellular to periplasm), no gene assigned.
- Urea CH4N2O [extracellular space] <=> Urea CH4N2O [periplasm]. Urea transport via diffusion (extracellular to periplasm), no gene assigned.
- L-Valine [extracellular space] <=> L-Valine [periplasm]. L-valine transport via diffusion (extracellular to periplasm), no gene assigned.
- Zinc [extracellular space] <=> Zinc [periplasm]. Zinc (Zn+2) transport via diffusion (extracellular to periplasm), no gene assigned.
- Acetate [extracellular space] <=> Acetate [periplasm]. Acetate transport via diffusion (extracellular to periplasm), no gene assigned.
- Adenine [extracellular space] <=> Adenine [periplasm]. Adenine transport via diffusion (extracellular to periplasm), no gene assigned.
- D-Alanyl-D-alanine [extracellular space] <=> D-Alanyl-D-alanine [periplasm]. D-alanyl-D-alanine (DalaDala) transport via diffusion (extracellular to periplasm), encoded by PP_0883.
- Butanesulfonate [extracellular space] <=> Butanesulfonate [periplasm]. Butanesulfonate transport via diffusion (extracellular to periplasm), encoded by PP_0234.
- Citrate [extracellular space] <=> Citrate [periplasm]. Citrate transport via diffusion (extracellular to periplasm), encoded by PP_1419 or PP_2058.
- Chloride [extracellular space] <=> Chloride [periplasm]. Chloride (Cl-1) transport via diffusion (extracellular to periplasm), no gene assigned.
- CO2 [extracellular space] <=> CO2 [periplasm]. CO2 transport via diffusion (extracellular to periplasm), encoded by PP_s0001.
- Co2+ [extracellular space] <=> Co2+ [periplasm]. Cobalt (Co+2) transport via diffusion (extracellular to periplasm), no gene assigned.
- D-Alanine [extracellular space] <=> D-Alanine [periplasm]. D-Alanine transport via diffusion (extracellular to periplasm), no gene assigned.
- Decanoate (n-C10:0) [extracellular space] => Decanoate (n-C10:0) [periplasm]. Decanoate transport via diffusion (extracellular to periplasm), encoded by PP_1689.
- D-Lactate [extracellular space] <=> D-Lactate [periplasm]. D-lactate transport via diffusion (extracellular to periplasm), no gene assigned.